Toluene degradation in Prochlorococcus marinus (strain MIT 9312)
Subsystem of Path2Models BMID000000140305, a genome-scale metabolic model of Prochlorococcus marinus (strain MIT 9312). It holds 2 reactions and 1 gene.
The model assigns no subsystems; reactions are grouped by the KEGG pathway of their KEGG reaction, so a group may be only a fragment of its pathway. Arrows are two-way because the pipeline did not curate directions.

reaction | equation | compartment | EC | gene rule | PMID
dienelactone hydrolase | H2O + 3-Chloro-2-methyldienelactone <-> H(+) + 3-chloro-2-methyl-maleylacetate | intracellular | 3.1.1.45 | PMT9312_1497 | -
dienelactone hydrolase | H2O + 2-chloro-5-methyl-dienelactone <-> H(+) + 2-chloro-5-methyl-maleylacetate | intracellular | 3.1.1.-, 3.1.1.45 | PMT9312_1497 | -